ModelinRefCondition_fad_c (bgoli/cbmpy-dev): Reactions with no subsystem
Organism: an organism or community that the file does not name
47 reactions.

- 0.13211 Digalactosyl-diacylglycerol(n-C16) + 0.009757 Digalactosyl-diacylglycerol(n-C16_1) + 0.00226 Digalactosyl-diacylglycerol(n-C18_0) + 0.002953 Digalactosyl-diacylglycerol(n-C18_1) + 0.002953 Digalactosyl-diacylglycerol(n-C18_1) + 0.033727 Digalactosyl-diacylglycerol(n-C18_2) + 0.073361 Digalactosyl-diacylglycerol(n-C18_3) + 0.000963 Digalactosyl-diacylglycerol(n-C18_3) + 0.00398 Digalactosyl-diacylglycerol(n-C18_4) + 0.192938 1,2-Diacyl-3-beta-D-galactosyl-sn-glycerol (n-C16) + 0.01123 1,2-Diacyl-3-beta-D-galactosyl-sn-glycerol (n-C16_1) + 0.000497 1,2-Diacyl-3-beta-D-galactosyl-sn-glycerol (n-C18_0) + 0.004602 1,2-Diacyl-3-beta-D-galactosyl-sn-glycerol (n-C18_1) + 0.004602 1,2-Diacyl-3-beta-D-galactosyl-sn-glycerol (n-C18_1) + 0.061434 1,2-Diacyl-3-beta-D-galactosyl-sn-glycerol (n-C18_2) + 0.091587 1,2-Diacyl-3-beta-D-galactosyl-sn-glycerol (n-C18_3) + 0.00046 1,2-Diacyl-3-beta-D-galactosyl-sn-glycerol (n-C18_3) + 0.002761 1,2-Diacyl-3-beta-D-galactosyl-sn-glycerol (n-C18_4) + 0.05087 Phosphatidylglycerol (dihexadecanoyl, n-C16_0) + 0.000867 Phosphatidylglycerol (dihexadec-9-enoyl, n-C16_1) + 0.001744 Phosphatidylglycerol (dioctadecanoyl, n-C18_0) + 0.003246 Phosphatidylglycerol (dioctadec-9-enoyl, n-C18_1) + 0.003246 Phosphatidylglycerol (dioctadec-enoyl, n-C18_1) + 0.032967 Phosphatidylglycerol (dioctadec-9-12-dienoyl, n-C18_2) + 6e-06 Phosphatidylglycerol (dioctadec-6-9-12-trienoyl, n-C18_3) + 0.008236 Phosphatidylglycerol (dioctadec-9-12-15-trienoyl, n-C18_3) + 6e-06 Phosphatidylglycerol (dioctadec-6-9-12-15-tetraenoyl, n-C18_4) + 0.151958 Sulfoquinovosyldiacylglycerol (n-C16_0) + 0.017555 Sulfoquinovosyldiacylglycerol (n-C16_1) + 0.003336 Sulfoquinovosyldiacylglycerol (n-C18_0) + 0.01952 Sulfoquinovosyldiacylglycerol (n-C18_1) + 0.01952 Sulfoquinovosyldiacylglycerol (n-C18_1) + 0.051887 Sulfoquinovosyldiacylglycerol (n-C18_2) + 0.001606 Sulfoquinovosyldiacylglycerol (n-C18_3) + 0.002224 Sulfoquinovosyldiacylglycerol (n-C18_3) + 6e-06 Sulfoquinovosyldiacylglycerol (n-C18_4) -> Biomass Lipid in the cytosol. BiomassLipid, no gene assigned.
- 4.60008 Biomass Protein [cytosol] + 0.100827 Biomass DNA [cytosol] + 0.530238 Biomass RNA [cytosol] + 0.025228 Biomass Peptidoglycan [periplasm] + 0.025228 Biomass LPS [cytosol] + 0.157195 Biomass Lipid [cytosol] + 0.0684302 Biomass Soluble Pool [cytosol] + 0.232742 Biomass Ion [cytosol] + 0.0109472 Biomass Pigment [cytosol] + 16.8801 ATP [cytosol] + 12.28 H2O [cytosol] -> 16.8801 ADP [cytosol] + 16.8801 H+ [cytosol] + 16.8725 Phosphate [cytosol]. BiomassMixo, no gene assigned.
- 4.60008 Biomass Protein [cytosol] + 0.100827 Biomass DNA [cytosol] + 0.530238 Biomass RNA [cytosol] + 0.025228 Biomass Peptidoglycan [periplasm] + 0.025228 Biomass LPS [cytosol] + 0.157195 Biomass Lipid [cytosol] + 0.0684302 Biomass Soluble Pool [cytosol] + 0.232742 Biomass Ion [cytosol] + 0.0109472 Biomass Pigment [cytosol] + 17.7001 ATP [cytosol] + 13.1 H2O [cytosol] -> 17.7001 ADP [cytosol] + 17.7001 H+ [cytosol] + 17.6925 Phosphate [cytosol]. BiomassHetero, no gene assigned.
- 4.60008 Biomass Protein [cytosol] + 0.100827 Biomass DNA [cytosol] + 0.530238 Biomass RNA [cytosol] + 0.025228 Biomass Peptidoglycan [periplasm] + 0.025228 Biomass LPS [cytosol] + 0.157195 Biomass Lipid [cytosol] + 0.0684302 Biomass Soluble Pool [cytosol] + 0.232742 Biomass Ion [cytosol] + 0.0109472 Biomass Pigment [cytosol] + 0.21031 Biomass Glycogen [cytosol] + 31.8401 ATP [cytosol] + 27.24 H2O [cytosol] -> 31.8401 ADP [cytosol] + 31.8401 H+ [cytosol] + 31.8325 Phosphate [cytosol]. BiomassAuto, no gene assigned.
- Glycogen -> Biomass Glycogen in the cytosol. BiomassGlycogen, no gene assigned.
- S-Adenosyl-L-methionine + DNA -> H+ + S-Adenosyl-L-homocysteine + DNA 5-methylcytosine in the cytosol. DNA (cytosine-5-)-methyltransferase, no gene assigned.
- H+ + NADH + Hydroxypyruvate -> NAD+ + (R)-Glycerate in the cytosol. hydroxypyruvate reductase (NADH), no gene assigned.
- NAD+ + H2O + Acetaldehyde <-> 2 H+ + NADH + Acetate in the cytosol. aldehyde dehydrogenase (acetaldehyde, NAD), no gene assigned.
- L-Glutamate + N2-Acetyl-L-ornithine <-> N-Acetyl-L-glutamate + Ornithine in the cytosol. ornithine transacetylase reversible, no gene assigned.
- dTDPglucose <-> dTDPgalactose in the cytosol. MNXR6118, no gene assigned.
- CTP + D-Glucose 1-phosphate + H+ -> CDPglucose + Diphosphate in the cytosol. MNXR33817, no gene assigned.
- H+ + NADPH + (S)-2-Acetolactate -> NADP+ + (R)-2,3-Dihydroxy-3-methylbutanoate in the cytosol. acetohydroxy acid isomeroreductase, no gene assigned.
- ATP + Acetyl-CoA + Bicarbonate <-> ADP + H+ + Malonyl-CoA + Phosphate in the cytosol. acetyl-CoA carboxylase, reversible reaction, no gene assigned.
- 0.309673 Chlorophyll a + 0.0032588 5-Methyltetrahydrofolate + 0.000782257 Undecaprenyl diphosphate + 0.0985574 Spermidine + 0.0240303 Phylloquinone + 0.00143602 Succinyl-CoA + 0.00326318 5,10-Methylenetetrahydrofolate + 0.0032588 Reduced glutathione + 0.0032588 Heme O + 0.0032588 Heme A + 0.00326362 Protoheme + 0.00326318 FAD + 0.0032588 S-Adenosyl-L-methionine + 0.000652738 NADH + 0.0261098 NAD+ + 0.0048955 NADPH + 0.00163188 NADP+ + 0.00407715 Acetyl-CoA + 0.000456918 Malonyl-CoA + 0.00244775 CoA + 0.00326362 Riboflavin + 0.0032588 Adenosylcobalamin + 0.486189 Putrescine + 0.0032588 10-Formyltetrahydrofolate + 0.00326362 5,6,7,8-Tetrahydrofolate + 0.0032588 chorismate -> Biomass Soluble Pool in the cytosol. BiomassSolubleP, no gene assigned.
- 2 Acetyl-CoA -> Acetoacetyl-CoA + CoA in the cytosol. B-ketotiolase, no gene assigned.
- ATP + Thiamin monophosphate <-> ADP + Thiamine diphosphate in the cytosol. thiamine-phosphate kinase, no gene assigned.
- 5-Guanidino-2-oxopentanoate -> 4-Guanidinobutanal + CO2 in the cytosol. MNXR7081, no gene assigned.
- 1-(5-Phosphoribosyl)-5-[(5-phosphoribosylamino)methylideneamino]imidazole-4-carboxamide -> 5-[(5-phospho-1-deoxyribulos-1-ylamino)methylideneamino]-1-(5-phosphoribosyl)imidazole-4-carboxamide in the cytosol. 1-(5-phosphoribosyl)-5-[(5-phosphoribosylamino)methylideneamino)imidazole-4-carboxamide isomerase (irreversible), no gene assigned.
- 2 H+ + 2 Reduced ferredoxin + Oxidized thioredoxin -> 2 Oxidized ferredoxin + Reduced thioredoxin in the cytosol. ferredoxin_thioredoxin reductase (EC 1.8.7.2), no gene assigned.
- R-Acetoin + NADPH + H+ <-> NADP+ + butane-2,3-diol in the cytosol. 23BDD, no gene assigned.
- H+ + NADPH + (S)-2-Aceto-2-hydroxybutanoate -> NADP+ + (R)-2,3-Dihydroxy-3-methylpentanoate in the cytosol. ketol-acid reductoisomerase (2-Aceto-2-hydroxybutanoate), no gene assigned.
- 5,10-Methenyltetrahydrofolate + N1-(5-Phospho-D-ribosyl)glycinamide + H2O -> 2 H+ + 5,6,7,8-Tetrahydrofolate + N2-Formyl-N1-(5-phospho-D-ribosyl)glycinamide in the cytosol. MNXR15637, no gene assigned.
- H2O + L-Glutamate + H+ + 2,3,4,5-Tetrahydrodipicolinate -> LL-2,6-Diaminoheptanedioate + 2-Oxoglutarate in the cytosol. MNXR33992, no gene assigned.
- Citrate <-> H2O + cis-Aconitate in the cytosol. ACONT1, no gene assigned.
- cis-Aconitate + H2O <-> Isocitrate in the cytosol. ACONT2, no gene assigned.
- H+ + NADPH + 3-Dehydroshikimate -> NADP+ + Shikimate in the cytosol. shikimate dehydrogenase, no gene assigned.
- NAD+ + Glycolate -> H+ + NADH + Glyoxylate in the cytosol. Glycolate oxidase (nadh), no gene assigned.
- L-Alanine + Glyoxylate <-> Pyruvate + Glycine in the cytosol. serine-glyoxilate aminotransferase(2), no gene assigned.
- 0.0849442 L-Alanine + 0.050423 L-Arginine + 0.0405602 L-Asparagine + 0.050323 L-Aspartate + 0.00996374 L-Cysteine + 0.0556556 L-Glutamine + 0.0605881 L-Glutamate + 0.0738726 Glycine + 0.018619 L-Histidine + 0.0628011 L-Isoleucine + 0.114131 L-Leucine + 0.0418688 L-Lysine + 0.0196255 L-Methionine + 0.040158 L-Phenylalanine + 0.0513274 L-Proline + 0.0580707 L-Serine + 0.0549512 L-Threonine + 0.0154991 L-Tryptophan + 0.0291865 L-Tyrosine + 0.0674315 L-Valine + 4.32 ATP + 4.32 H2O -> 4.32 ADP + 4.32 Phosphate + 4.32 H+ + Biomass Protein in the cytosol. BiomassProtein, no gene assigned.
- H+ + NADH + Pyruvate + Ammonium -> NAD+ + H2O + L-Alanine in the cytosol. L-alanine dehydrogenase, no gene assigned.
- acyl carrier protein + Acetyl-CoA <-> CoA + Acetyl-ACP in the cytosol. Acetyl-CoA ACP transacylase, no gene assigned.
- D-Glucose 6-phosphate <-> D-Fructose 6-phosphate in the cytosol. Glucose-6-phosphate isomerase (2), no gene assigned.
- H+ + NADPH + Protochlorophyllide -> NADP+ + Chlorophyllide a in the cytosol. protochlorophyllide oxidoreductase, no gene assigned.
- 0.726986 potassium + 0.0488094 Ammonium + 0.0325395 magnesium + 0.0193863 Calcium + 0.0292857 Fe2+ + 0.0292857 Fe3+ + 0.0129242 Cu2+ + 0.0130144 Mn2+ + 0.0130157 Molybdate + 0.0130157 Co2+ + 0.0129242 Zinc + 0.0162712 Sulfate + 0.0162712 Phosphate + 0.0162712 Sodium -> Biomass Ion in the cytosol. BiomassIon, no gene assigned.
- O2 + (S)-Dihydroorotate <-> Hydrogen peroxide + Orotate in the cytosol. dihydoorotic acid dehydrogenase, no gene assigned.
- ATP + L-Threonine -> ADP + H+ + L-Threonine O-3-phosphate in the cytosol. threonine-phosphate synthase, no gene assigned.
- Phosphoenolpyruvate + Shikimate 5-phosphate -> Phosphate + 5-O-(1-Carboxyvinyl)-3-phosphoshikimate in the cytosol. 3-phosphoshikimate 1-carboxyvinyltransferase, irreversible, no gene assigned.
- 0.260952 dATP + 0.23825 dCTP + 0.238944 dGTP + 0.261854 dTTP + 3.36 ATP + 3.36 H2O -> 3.36 ADP + 3.36 Phosphate + 3.36 H+ + Diphosphate + Biomass DNA in the cytosol. BiomassDNA, no gene assigned.
- H2O + L-Arginine -> Ammonium + L-Citrulline in the cytosol. L-Arginine deiminase, no gene assigned.
- 2.66686 ATP + 0.259035 UTP + 0.234046 CTP + 0.250058 GTP + 2.41 H2O -> 2.41 ADP + 2.41 Phosphate + 2.41 H+ + Diphosphate + Biomass RNA in the cytosol. BiomassRNA, no gene assigned.
- Hydrogen sulfide + O Acetyl L homoserine -> H+ + Acetate + L-Homocysteine in the cytosol. O-Acetyl-L-homoserine acetate-lyase (adding methanethiol), no gene assigned.
- Lipid A Disaccharide -> Biomass LPS in the cytosol. BiomassLPS, no gene assigned.
- NAD+ + 3-Hydroxy-2-methylpropanoate -> H+ + NADH + (S)-Methylmalonate semialdehyde in the cytosol. 3-hydroxyisobutyrate dehydrogenase, no gene assigned.
- 0.147453 gamma-Carotene + 0.31261 beta-Carotene + 0.265419 Zeaxanthin + 0.230031 Echinenone + 0.00132253 gamma-Tocopherol + 0.0240463 alpha-Tocopherol + 0.0204399 delta-Tocopherol + 0.00132253 beta-Tocopherol -> Biomass Pigment in the cytosol. BiomassPigment, no gene assigned.
- ATP + dAMP <-> ADP + dADP in the cytosol. deoxyadenylate kinase, no gene assigned.
- NAD+ + Phosphate + Glyceraldehyde 3-phosphate -> H+ + NADH + 3-Phospho-D-glyceroyl phosphate in the cytosol. glyceraldehyde-3-phosphate dehydrogenase, no gene assigned.
- ATP + CO2 + 7,8-Diaminononanoate <-> ADP + 3 H+ + Phosphate + Dethiobiotin in the cytosol. dethiobiotin synthase, no gene assigned.